MegaModel for ASV00041;seqs=738577;samples=964 from 1 members (ModelSEED/MicrobiomeNotebooks): Fatty acid synthesis
Organism: an organism or community that the file does not name
71 reactions and 9 genes.
The model file names no subsystems; reactions are grouped by the subsystem or pathway that their identifiers have in BiGG, VMH, KEGG or MetaCyc, so a group may be only a fragment of its pathway.

1. 10-methyl-undecanoyl-ACPmalonyl-[acyl-carrier-protein] C-acyltransferase (decarboxylating) (3OAS10M11), EC 2.3.1.41
   10-methyl-undecanoyl-ACP + H+ + Malonyl-[acyl-carrier protein] => 12-methyl-3-oxo-tridecanoyl-ACP + acyl carrier protein + CO2  (cytosol)
   Genes: (C8D73_RS01070 or C8D73_RS02405) and C8D73_RS02380

2. 12-methyl-3-oxo-tridecanoyl-ACPNADP+ oxidoreductase (3OAR12M13), EC 1.1.1.100
   12-methyl-3-oxo-tridecanoyl-ACP + H+ + NADPH <=> 12-methyl-3-hydroxy-tridecanoyl-ACP + NADP+  (cytosol)
   Genes: C8D73_RS02395 or C8D73_RS00080 or C8D73_RS08630

3. 12-methyl-tridecanoyl-ACPmalonyl-[acyl-carrier-protein] C-acyltransferase (decarboxylating) (3OAS12M13), EC 2.3.1.41
   12-methyl-tridecanoyl-ACP + H+ + Malonyl-[acyl-carrier protein] => 14-methyl-3-oxo-pentadecanoyl-ACP + acyl carrier protein + CO2  (cytosol)
   Genes: C8D73_RS02380 and (C8D73_RS01070 or C8D73_RS02405)

4. 14-methyl-3-oxo-pentadecanoyl-ACPNADP+ oxidoreductase (3OAR14M15), EC 1.1.1.100
   14-methyl-3-oxo-pentadecanoyl-ACP + H+ + NADPH <=> 14-methyl-3-hydroxy-pentadecanoyl-ACP + NADP+  (cytosol)
   Genes: C8D73_RS02395 or C8D73_RS08630 or C8D73_RS00080

5. 2-methylpropionyl-ACPmalonyl-[acyl-carrier-protein] C-acyltransferase (decarboxylating) (3OAS2M3), EC 2.3.1.41
   2-methylpropionyl-ACP,isobutyryl-ACP + H+ + Malonyl-[acyl-carrier protein] => 4-methyl-3-oxo-pentanoyl-ACP + acyl carrier protein + CO2  (cytosol)
   Genes: C8D73_RS02380 and (C8D73_RS01070 or C8D73_RS02405)

6. 4-methyl-3-oxo-pentanoyl-ACPNADP+ oxidoreductase (3OAR4M5), EC 1.1.1.100
   4-methyl-3-oxo-pentanoyl-ACP + H+ + NADPH <=> 4-methyl-3-hydroxy-pentanoyl-ACP + NADP+  (cytosol)
   Genes: C8D73_RS00080 or C8D73_RS08630 or C8D73_RS02395

7. 3-methylbutanoyl-ACPmalonyl-[acyl-carrier-protein] C-acyltransferase (decarboxylating) (3OAS3M4), EC 2.3.1.41
   3-methylbutanoyl-ACP,isovaleryl-ACP + H+ + Malonyl-[acyl-carrier protein] => 5-methyl-3-oxo-hexanoyl-ACP + acyl carrier protein + CO2  (cytosol)
   Genes: C8D73_RS02380 and (C8D73_RS01070 or C8D73_RS02405)

8. 5-methyl-3-oxo-hexanoyl-ACPNADP+ oxidoreductase (3OAR5M6), EC 1.1.1.100
   5-methyl-3-oxo-hexanoyl-ACP + H+ + NADPH <=> 5-methyl-3-hydroxy-hexanoyl-ACP + NADP+  (cytosol)
   Genes: C8D73_RS02395 or C8D73_RS00080 or C8D73_RS08630

9. 5-methyl-3-hydroxy-hexanoyl-ACP hydro-lyase (3HAD5M6), EC 4.2.1.59
   5-methyl-3-hydroxy-hexanoyl-ACP => 5-methyl-trans-hex-2-enoyl-ACP + H2O  (cytosol)

10. 5mthex2eACP[c][e]:nad[c]P+ oxidoreductase (A-specific) (EAR5M6), EC 1.3.1.10
   5-methyl-trans-hex-2-enoyl-ACP + H+ + NADPH => 5-methyl-hexanoyl-ACP + NADP+  (cytosol)

11. 5-methyl-hexanoyl-ACPmalonyl-[acyl-carrier-protein] C-acyltransferase (decarboxylating) (3OAS5M6), EC 2.3.1.41
   5-methyl-hexanoyl-ACP + H+ + Malonyl-[acyl-carrier protein] => 7-methyl-3-oxo-octanoyl-ACP + acyl carrier protein + CO2  (cytosol)
   Genes: (C8D73_RS01070 or C8D73_RS02405) and C8D73_RS02380

12. 7-methyl-3-oxo-octanoyl-ACPNADP+ oxidoreductase (3OAR7M8), EC 1.1.1.100
   7-methyl-3-oxo-octanoyl-ACP + H+ + NADPH <=> 7-methyl-3-hydroxy-octanoyl-ACP + NADP+  (cytosol)
   Genes: C8D73_RS00080 or C8D73_RS08630 or C8D73_RS02395

13. 7-methyl-3-hydroxy-octanoyl-ACP hydro-lyase (3HAD7M8), EC 4.2.1.59
   7-methyl-3-hydroxy-octanoyl-ACP => 7-methyl-trans-oct-2-enoyl-ACP + H2O  (cytosol)

14. 7mtoct2eACP[c][e]:nad[c]P+ oxidoreductase (A-specific) (EAR7M8), EC 1.3.1.10
   7-methyl-trans-oct-2-enoyl-ACP + H+ + NADPH => 7-methyl-octanoyl-ACP + NADP+  (cytosol)

15. 7-methyl-octanoyl-ACPmalonyl-[acyl-carrier-protein] C-acyltransferase (decarboxylating) (3OAS7M8), EC 2.3.1.41
   7-methyl-octanoyl-ACP + H+ + Malonyl-[acyl-carrier protein] => 9-methyl-3-oxo-decanoyl-ACP + acyl carrier protein + CO2  (cytosol)
   Genes: (C8D73_RS01070 or C8D73_RS02405) and C8D73_RS02380

16. 9-methyl-3-oxo-decanoyl-ACPNADP+ oxidoreductase (3OAR9M10), EC 1.1.1.100
   9-methyl-3-oxo-decanoyl-ACP + H+ + NADPH <=> 9-methyl-3-hydroxy-decanoyl-ACP + NADP+  (cytosol)
   Genes: C8D73_RS02395 or C8D73_RS08630 or C8D73_RS00080

17. 9-methyl-3-hydroxy-decanoyl-ACP hydro-lyase (3HAD9M10), EC 4.2.1.59
   9-methyl-3-hydroxy-decanoyl-ACP => 9-methyl-trans-dec-2-enoyl-ACP + H2O  (cytosol)

18. 9mtdec2eACP[c][e]:nad[c]P+ oxidoreductase (A-specific (EAR9M10), EC 1.3.1.10
   9-methyl-trans-dec-2-enoyl-ACP + H+ + NADPH => 9-methyl-decanoyl-ACP + NADP+  (cytosol)

19. 9-methyl-decanoyl-ACPmalonyl-[acyl-carrier-protein] C-acyltransferase (decarboxylating) (3OAS9M10), EC 2.3.1.41
   9-methyl-decanoyl-ACP + H+ + Malonyl-[acyl-carrier protein] => 11-methyl-3-oxo-dodecanoyl-ACP + acyl carrier protein + CO2  (cytosol)
   Genes: (C8D73_RS01070 or C8D73_RS02405) and C8D73_RS02380

20. 11-methyl-3-oxo-dodecanoyl-ACPNADP+ oxidoreductase (3OAR11M12), EC 1.1.1.100
   11-methyl-3-oxo-dodecanoyl-ACP + H+ + NADPH <=> 11-methyl-3-hydroxy-dodecanoyl-ACP + NADP+  (cytosol)
   Genes: C8D73_RS00080 or C8D73_RS08630 or C8D73_RS02395

21. 11-methyl-3-hydroxy-dodecanoyl-ACP hydro-lyase (3HAD11M12), EC 4.2.1.59
   11-methyl-3-hydroxy-dodecanoyl-ACP => 11-methyl-trans-dodec-2-enoyl-ACP + H2O  (cytosol)

22. 11mtddec2eACP[c][e]:nad[c]P+ oxidoreductase (A-specific) (EAR11M12), EC 1.3.1.10
   11-methyl-trans-dodec-2-enoyl-ACP + H+ + NADPH => 11-methyl-dodecanoyl-ACP + NADP+  (cytosol)

23. 11-methyl-dodecanoyl-ACPmalonyl-[acyl-carrier-protein] C-acyltransferase (decarboxylating) (3OAS11M12), EC 2.3.1.41
   11-methyl-dodecanoyl-ACP + H+ + Malonyl-[acyl-carrier protein] => 13-methyl-3-oxo-tetra-decanoyl-ACP + acyl carrier protein + CO2  (cytosol)
   Genes: (C8D73_RS02405 or C8D73_RS01070) and C8D73_RS02380

24. 13-methyl-3-oxo-tetra-decanoyl-ACPNADP+ oxidoreductase (3OAR13M14), EC 1.1.1.100
   13-methyl-3-oxo-tetra-decanoyl-ACP + H+ + NADPH <=> 13-methyl-3-hydroxy-tetra-decanoyl-ACP + NADP+  (cytosol)
   Genes: C8D73_RS00080 or C8D73_RS08630 or C8D73_RS02395

25. 13-methyl-3-hydroxy-tetra-decanoyl-ACP hydro-lyase (3HAD13M14), EC 4.2.1.59
   13-methyl-3-hydroxy-tetra-decanoyl-ACP => 13-methyl-trans-tetra-dec-2-enoyl-ACP + H2O  (cytosol)

26. 13mtmrs2eACP[c][e]:nad[c]P+ oxidoreductase (A-specific) (EAR13M14), EC 1.3.1.10
   13-methyl-trans-tetra-dec-2-enoyl-ACP + H+ + NADPH => 13-methyl-tetra-decanoyl-ACP + NADP+  (cytosol)

27. 13-methyl-tetra-decanoyl-ACPmalonyl-[acyl-carrier-protein] C-acyltransferase (decarboxylating) (3OAS13M14), EC 2.3.1.41
   13-methyl-tetra-decanoyl-ACP + H+ + Malonyl-[acyl-carrier protein] => 15-methyl-3-oxo-hexa-decanoyl-ACP + acyl carrier protein + CO2  (cytosol)
   Genes: (C8D73_RS02405 or C8D73_RS01070) and C8D73_RS02380

28. 15-methyl-3-oxo-hexa-decanoyl-ACPNADP+ oxidoreductase (3OAR15M16), EC 1.1.1.100
   15-methyl-3-oxo-hexa-decanoyl-ACP + H+ + NADPH <=> 15-methyl-3-hydroxy-hexa-decanoyl-ACP + NADP+  (cytosol)
   Genes: C8D73_RS00080 or C8D73_RS08630 or C8D73_RS02395

29. 15-methyl-3-hydroxy-hexa-decanoyl-ACP hydro-lyase (3HAD15M16), EC 4.2.1.59
   15-methyl-3-hydroxy-hexa-decanoyl-ACP => 15-methyl-trans-hexa-dec-2-enoyl-ACP + H2O  (cytosol)

30. 15mtpalm2eACP[c][e]:nad[c]P+ oxidoreductase (A-specific) (EAR15M16), EC 1.3.1.10
   15-methyl-trans-hexa-dec-2-enoyl-ACP + H+ + NADPH => 15-methyl-hexa-decanoyl-ACP + NADP+  (cytosol)

31. 4-methyl-3-oxo-hexanoyl-ACPmalonyl-[acyl-carrier-protein] C-acyltransferase (decarboxylating) (3OAS4M3O6), EC 2.3.1.41
   2-methylbutanoyl-ACP,2-methylbutyryl-ACP + H+ + Malonyl-[acyl-carrier protein] => 4-methyl-3-oxo-hexanoyl-ACP + acyl carrier protein + CO2  (cytosol)
   Genes: C8D73_RS02380 and (C8D73_RS02405 or C8D73_RS01070)

32. 4-methyl-3-oxo-hexanoyl-ACPNADP+ oxidoreductase (3OAR4M6), EC 1.1.1.100
   4-methyl-3-oxo-hexanoyl-ACP + H+ + NADPH <=> 4-methyl-3-hydroxy-hexanoyl-ACP + NADP+  (cytosol)
   Genes: C8D73_RS02395 or C8D73_RS00080 or C8D73_RS08630

33. 4-methyl-3-hydroxy-hexanoyl-ACP hydro-lyase (3HAD4M6), EC 4.2.1.59
   4-methyl-3-hydroxy-hexanoyl-ACP => 4-methyl-trans-hex-2-enoyl-ACP + H2O  (cytosol)

34. 4mthex2eACP[c][e]:nad[c]P+ oxidoreductase (A-specific) (EAR4M6), EC 1.3.1.10
   4-methyl-trans-hex-2-enoyl-ACP + H+ + NADPH => 4-methyl-hexanoyl-ACP + NADP+  (cytosol)

35. 4-methyl-hexanoyl-ACPmalonyl-[acyl-carrier-protein] C-acyltransferase (decarboxylating) (3OAS4M6), EC 2.3.1.41
   4-methyl-hexanoyl-ACP + H+ + Malonyl-[acyl-carrier protein] => 6-methyl-3-oxo-octanoyl-ACP + acyl carrier protein + CO2  (cytosol)
   Genes: (C8D73_RS01070 or C8D73_RS02405) and C8D73_RS02380

36. 6-methyl-3-oxo-octanoyl-ACPNADP+ oxidoreductase (3OAR6M8), EC 1.1.1.100
   6-methyl-3-oxo-octanoyl-ACP + H+ + NADPH <=> 6-methyl-3-hydroxy-octanoyl-ACP + NADP+  (cytosol)
   Genes: C8D73_RS02395 or C8D73_RS00080 or C8D73_RS08630

37. 6-methyl-3-hydroxy-octanoyl-ACP hydro-lyase (3HAD6M8), EC 4.2.1.59
   6-methyl-3-hydroxy-octanoyl-ACP => 6-methyl-trans-oct-2-enoyl-ACP + H2O  (cytosol)

38. 6-methyl-trans-oct-2-enoyl-ACPNAD+ oxidoreductase (A-specific) (EAR6M8x), EC 1.3.1.9
   6-methyl-trans-oct-2-enoyl-ACP + H+ + NADH => 6-methyl-octanoyl-ACP + NAD+  (cytosol)

39. 6-methyl-octanoyl-ACPmalonyl-[acyl-carrier-protein] C-acyltransferase (decarboxylating) (3OAS6M8), EC 2.3.1.41
   6-methyl-octanoyl-ACP + H+ + Malonyl-[acyl-carrier protein] => 8-methyl-3-oxo-decanoyl-ACP + acyl carrier protein + CO2  (cytosol)
   Genes: (C8D73_RS02405 or C8D73_RS01070) and C8D73_RS02380

40. 8-methyl-3-oxo-decanoyl-ACPNADP+ oxidoreductase (3OAR8M10), EC 1.1.1.100
   8-methyl-3-oxo-decanoyl-ACP + H+ + NADPH <=> 8-methyl-3-hydroxy-decanoyl-ACP + NADP+  (cytosol)
   Genes: C8D73_RS02395 or C8D73_RS00080 or C8D73_RS08630

41. 8-methyl-3-hydroxy-decanoyl-ACP hydro-lyase (3HAD8M10), EC 4.2.1.59
   8-methyl-3-hydroxy-decanoyl-ACP => 8-methyl-trans-dec-2-enoyl-ACP + H2O  (cytosol)

42. 8-methyl-trans-dec-2-enoyl-ACPNAD+ oxidoreductase (A-specific) (EAR8M10x), EC 1.3.1.9
   8-methyl-trans-dec-2-enoyl-ACP + H+ + NADH => 8-methyl-decanoyl-ACP + NAD+  (cytosol)

43. 8-methyl-decanoyl-ACPmalonyl-[acyl-carrier-protein] C-acyltransferase (decarboxylating) (3OAS8M10), EC 2.3.1.41
   8-methyl-decanoyl-ACP + H+ + Malonyl-[acyl-carrier protein] => 10-methyl-3-oxo-dodecanoyl-ACP + acyl carrier protein + CO2  (cytosol)
   Genes: C8D73_RS02380 and (C8D73_RS02405 or C8D73_RS01070)

44. 10-methyl-3-oxo-dodecanoyl-ACPNADP+ oxidoreductase (3OAR10M12), EC 1.1.1.100
   10-methyl-3-oxo-dodecanoyl-ACP + H+ + NADPH <=> 10-methyl-3-hydroxy-dodecanoyl-ACP + NADP+  (cytosol)
   Genes: C8D73_RS00080 or C8D73_RS08630 or C8D73_RS02395

45. 10-methyl-3-hydroxy-dodecanoyl-ACP hydro-lyase (3HAD10M12), EC 4.2.1.59
   10-methyl-3-hydroxy-dodecanoyl-ACP => 10-methyl-trans-dodec-2-enoyl-ACP + H2O  (cytosol)

46. 10mtddec2eACP[c][e]:nad[c]P+ oxidoreductase (A-specific) (EAR10M12), EC 1.3.1.10
   10-methyl-trans-dodec-2-enoyl-ACP + H+ + NADPH => 10-methyl-dodecanoyl-ACP + NADP+  (cytosol)

47. 10-methyl-dodecanoyl-ACPmalonyl-[acyl-carrier-protein] C-acyltransferase (decarboxylating) (3OAS10M12), EC 2.3.1.41
   10-methyl-dodecanoyl-ACP + H+ + Malonyl-[acyl-carrier protein] => 12-methyl-3-oxo-tetra-decanoyl-ACP + acyl carrier protein + CO2  (cytosol)
   Genes: C8D73_RS02380 and (C8D73_RS01070 or C8D73_RS02405)

48. 12-methyl-3-oxo-tetra-decanoyl-ACPNADP+ oxidoreductase (3OAR12M14), EC 1.1.1.100
   12-methyl-3-oxo-tetra-decanoyl-ACP + H+ + NADPH <=> 12-methyl-3-hydroxy-tetra-decanoyl-ACP + NADP+  (cytosol)
   Genes: C8D73_RS08630 or C8D73_RS00080 or C8D73_RS02395

49. 12-methyl-3-hydroxy-tetra-decanoyl-ACP hydro-lyase (3HAD12M14), EC 4.2.1.59
   12-methyl-3-hydroxy-tetra-decanoyl-ACP => 12-methyl-trans-tetra-dec-2-enoyl-ACP + H2O  (cytosol)

50. 12mtmrs2eACP[c][e]:nad[c]P+ oxidoreductase (A-specific) (EAR12M14), EC 1.3.1.10
   12-methyl-trans-tetra-dec-2-enoyl-ACP + H+ + NADPH => 12-methyl-tetra-decanoyl-ACP + NADP+  (cytosol)

51. 12-methyl-tetra-decanoyl-ACPmalonyl-[acyl-carrier-protein] C-acyltransferase (decarboxylating) (3OAS12M14), EC 2.3.1.41
   12-methyl-tetra-decanoyl-ACP + H+ + Malonyl-[acyl-carrier protein] => 14-methyl-3-oxo-hexa-decanoyl-ACP + acyl carrier protein + CO2  (cytosol)
   Genes: (C8D73_RS02405 or C8D73_RS01070) and C8D73_RS02380

52. 14-methyl-3-oxo-hexa-decanoyl-ACPNADP+ oxidoreductase (3OAR14M16), EC 1.1.1.100
   14-methyl-3-oxo-hexa-decanoyl-ACP + H+ + NADPH <=> 14-methyl-3-hydroxy-hexa-decanoyl-ACP + NADP+  (cytosol)
   Genes: C8D73_RS08630 or C8D73_RS00080 or C8D73_RS02395

53. 14-methyl-3-hydroxy-hexa-decanoyl-ACP hydro-lyase (3HAD14M16), EC 4.2.1.59
   14-methyl-3-hydroxy-hexa-decanoyl-ACP => 14-methyl-trans-hexa-dec-2-enoyl-ACP + H2O  (cytosol)

54. 14mtpalm2eACP[c][e]:nad[c]P+ oxidoreductase (A-specific) (EAR14M16), EC 1.3.1.10
   14-methyl-trans-hexa-dec-2-enoyl-ACP + H+ + NADPH => 14-methyl-hexa-decanoyl-ACP + NADP+  (cytosol)

55. 4-methyl-pentanoyl-ACPmalonyl-[acyl-carrier-protein] C-acyltransferase (decarboxylating) (3OAS4M5), EC 2.3.1.41
   4-methyl-pentanoyl-ACP + H+ + Malonyl-[acyl-carrier protein] => 6-methyl-3-oxo-heptanoyl-ACP + acyl carrier protein + CO2  (cytosol)
   Genes: C8D73_RS02380 and (C8D73_RS01070 or C8D73_RS02405)

56. 6-methyl-3-oxo-heptanoyl-ACPNADP+ oxidoreductase (3OAR6M7), EC 1.1.1.100
   6-methyl-3-oxo-heptanoyl-ACP + H+ + NADPH <=> 6-methyl-3-hydroxy-heptanoyl-ACP + NADP+  (cytosol)
   Genes: C8D73_RS02395 or C8D73_RS08630 or C8D73_RS00080

57. 6-methyl-heptanoyl-ACPmalonyl-[acyl-carrier-protein] C-acyltransferase (decarboxylating) (3OAS6M7), EC 2.3.1.41
   6-methyl-heptanoyl-ACP + H+ + Malonyl-[acyl-carrier protein] => 8-methyl-3-oxo-nonanoyl-ACP + acyl carrier protein + CO2  (cytosol)
   Genes: (C8D73_RS02405 or C8D73_RS01070) and C8D73_RS02380

58. 8-methyl-3-oxo-nonanoyl-ACPNADP+ oxidoreductase (3OAR8M9), EC 1.1.1.100
   8-methyl-3-oxo-nonanoyl-ACP + H+ + NADPH <=> 8-methyl-3-hydroxy-nonanoyl-ACP + NADP+  (cytosol)
   Genes: C8D73_RS00080 or C8D73_RS08630 or C8D73_RS02395

59. 8-methyl-nonanoyl-ACPmalonyl-[acyl-carrier-protein] C-acyltransferase (decarboxylating) (3OAS8M9), EC 2.3.1.41
   8-methyl-nonanoyl-ACP + H+ + Malonyl-[acyl-carrier protein] => 10-methyl-3-oxo-undecanoyl-ACP + acyl carrier protein + CO2  (cytosol)
   Genes: (C8D73_RS02405 or C8D73_RS01070) and C8D73_RS02380

60. 10-methyl-3-oxo-undecanoyl-ACPNADP+ oxidoreductase (3OAR10M11), EC 1.1.1.100
   10-methyl-3-oxo-undecanoyl-ACP + H+ + NADPH <=> 10-methyl-3-hydroxy-undecanoyl-ACP + NADP+  (cytosol)
   Genes: C8D73_RS02395 or C8D73_RS08630 or C8D73_RS00080

61. 2-Methylprop-2-enoyl-CoA (2-Methylbut-2-enoyl-CoA) (ECOAH9), EC 4.2.1.17
   2-methylcrotonoyl-CoA(4-) + H2O <=> (2S,3S)-3-hydroxy-2-methylbutanoyl-CoA(4-)  (cytosol)
   Genes: C8D73_RS00605

62. Fatty-Acid- Coenzyme A Ligase (Tetradecanoate) (FACOAL140i), EC 6.2.1.3
   tetradecanoate (n-C14:0) + ATP + CoA => AMP + Diphosphate + Tetradecanoyl-CoA (n-C14:0CoA)  (cytosol)
   Genes: C8D73_RS01035 or C8D73_RS04580

63. C160 Fatty Acid Activation (FACOAL160i), EC 6.2.1.3
   Hexadecanoate (n-C16:0) + ATP + CoA => AMP + Palmitoyl-CoA (n-C16:0CoA) + Diphosphate  (cytosol)
   Genes: C8D73_RS04580 or C8D73_RS01035

64. C180 Fatty Acid Activation (FACOAL180i), EC 6.2.1.3
   octadecanoate (n-C18:0) + ATP + CoA => AMP + Diphosphate + Stearoyl-CoA (n-C18:0CoA)  (cytosol)
   Genes: C8D73_RS04580 or C8D73_RS01035

65. C181 Fatty Acid Activation (FACOAL181i), EC 6.2.1.3
   octadecenoate (n-C18:1) + ATP + CoA => Octadecenoyl-CoA (n-C18:1CoA) + AMP + Diphosphate  (cytosol)
   Genes: C8D73_RS04580 or C8D73_RS01035

66. fatty-acid--CoA ligase (ANTEISO15) (FACOALAI15), EC 6.2.1.3
   Fatty acid (Anteiso-C15:0) + ATP + CoA <=> fa4coa,Anteiso-C15:0 CoA Anteisopentadecanoyl-CoA + AMP + Diphosphate  (cytosol)
   Genes: C8D73_RS01035 or C8D73_RS04580

67. fatty-acid--CoA ligase (ANTEISO17) (FACOALAI17), EC 6.2.1.3
   Fatty acid (Anteiso-C17:0) + ATP + CoA <=> fa12coa,Anteiso-C17:0 CoA Anteisoheptadecanoyl-CoA + AMP + Diphosphate  (cytosol)
   Genes: C8D73_RS01035 or C8D73_RS04580

68. fatty-acid--CoA ligase (ISO14) (FACOALI14), EC 6.2.1.3
   Fatty acid (Iso-C14:0) + ATP + CoA <=> AMP + fa1coa,Iso-C14:0 CoA Isotetradecanoyl-CoA + Diphosphate  (cytosol)
   Genes: C8D73_RS04580 or C8D73_RS01035

69. fatty-acid--CoA ligase (ISO15) (FACOALI15), EC 6.2.1.3
   Fatty acid (Iso-C15:0) + ATP + CoA <=> AMP + fa3coa,Iso-C15:0 CoA Isopentadecanoyl-CoA + Diphosphate  (cytosol)
   Genes: C8D73_RS04580 or C8D73_RS01035

70. fatty-acid--CoA ligase (ISO16) (FACOALI16), EC 6.2.1.3
   Fatty acid (iso-C16:0) + ATP + CoA <=> AMP + fa6coa,Iso-C16:0 CoA Isohexadecanoyl-CoA + Diphosphate  (cytosol)
   Genes: C8D73_RS04580 or C8D73_RS01035

71. fatty-acid--CoA ligase (ISO17) (FACOALI17), EC 6.2.1.3
   Fatty acid (Iso-C17:0) + ATP + CoA <=> AMP + fa11coa, Iso-C17:0 CoA Isoheptadecanoyl-CoA + Diphosphate  (cytosol)
   Genes: C8D73_RS01035 or C8D73_RS04580